Pathway: Microbial metabolism in diverse environments - Capnocytophaga cynodegmi
KEGG pathway ccyn01120
Organism: Capnocytophaga cynodegmi (Prokaryotes > Bacteria > Bacteroidota > Capnocytophaga)
Genes are placed on KEGG's reference pathway by orthology. The organism may not use every step.
Only part of this genome's gene assignments is listed here.
Class: Pathway map

## Pentose phosphate pathway, non-oxidative phase, fructose-6P => ribose-5P (module M00007, complete in this genome)
(1) D-Fructose 6-phosphate + D-Glyceraldehyde 3-phosphate <=> D-Erythrose 4-phosphate + D-Xylulose 5-phosphate (R01067, EC 2.2.1.1). Catalysed by transketolase: CGC48_00135.
(2) D-Erythrose 4-phosphate + D-Fructose 6-phosphate <=> Sedoheptulose 7-phosphate + D-Glyceraldehyde 3-phosphate. Sedoheptulose 7-phosphate + D-Glyceraldehyde 3-phosphate <=> D-Erythrose 4-phosphate + D-Fructose 6-phosphate (R08575, EC 2.2.1.2). Catalysed by transaldolase: fsa (CGC48_04610).
(3) Sedoheptulose 7-phosphate + D-Glyceraldehyde 3-phosphate <=> D-Ribose 5-phosphate + D-Xylulose 5-phosphate (R01641, EC 2.2.1.1). Catalysed by transketolase: CGC48_00135.
(4) D-Xylulose 5-phosphate <=> D-Ribulose 5-phosphate. D-Ribulose 5-phosphate <=> D-Xylulose 5-phosphate (R01529, EC 5.1.3.1). Catalysed by ribulose-phosphate 3-epimerase: CGC48_02350.
(5) D-Ribulose 5-phosphate <=> D-Ribose 5-phosphate. D-Ribose 5-phosphate <=> D-Ribulose 5-phosphate (R01056, EC 5.3.1.6). Catalysed by ribose 5-phosphate isomerase B: rpiB (CGC48_05765).

## Phosphate acetyltransferase-acetate kinase pathway, acetyl-CoA => acetate (module M00579, complete in this genome)
(1) Acetyl-CoA <=> Acetyl phosphate. Acetyl-CoA + Orthophosphate <=> CoA + Acetyl phosphate (R00230, EC 2.3.1.8). Catalysed by phosphate acetyltransferase: CGC48_01090.
(2) Acetyl phosphate <=> Acetate. ATP + Acetate <=> ADP + Acetyl phosphate (R00315, EC 2.7.2.1). Catalysed by acetate kinase: CGC48_01080.

## CAM (Crassulacean acid metabolism), dark (module M00168, complete in this genome)
(1) Phosphoenolpyruvate + CO2 <=> Oxaloacetate. Orthophosphate + Oxaloacetate <=> H2O + Phosphoenolpyruvate + CO2 (R00345, EC 4.1.1.31). Catalysed by phosphoenolpyruvate carboxylase: CGC48_00375.
(2) Oxaloacetate <=> (S)-Malate. (S)-Malate + NAD+ <=> Oxaloacetate + NADH + H+ (R00342, EC 1.1.1.37). Catalysed by malate dehydrogenase: mdh (CGC48_08680).

## Reductive pentose phosphate cycle (Calvin cycle) (module M00165, partly present)
(1) CO2 + D-Ribulose 1,5-bisphosphate <=> 3-Phospho-D-glycerate. Reaction R00024.
(2) 3-Phospho-D-glycerate <=> 3-Phospho-D-glyceroyl phosphate. ATP + 3-Phospho-D-glycerate <=> ADP + 3-Phospho-D-glyceroyl phosphate (R01512, EC 2.7.2.3). Catalysed by phosphoglycerate kinase: pgk (CGC48_05745).
(3) 3-Phospho-D-glyceroyl phosphate <=> D-Glyceraldehyde 3-phosphate. D-Glyceraldehyde 3-phosphate + Orthophosphate + NAD+ <=> 3-Phospho-D-glyceroyl phosphate + NADH + H+ (R01061, EC 1.2.1.12). Catalysed by glyceraldehyde 3-phosphate dehydrogenase (phosphorylating): gap (CGC48_10620).
(4) D-Glyceraldehyde 3-phosphate <=> Glycerone phosphate (R01015, EC 5.3.1.1). Catalysed by triosephosphate isomerase (TIM): CGC48_03085.
(5) D-Glyceraldehyde 3-phosphate + Glycerone phosphate <=> D-Fructose 1,6-bisphosphate. D-Fructose 1,6-bisphosphate <=> Glycerone phosphate + D-Glyceraldehyde 3-phosphate (R01068, EC 4.1.2.13). Catalysed by fructose-bisphosphate aldolase, class II: CGC48_00435.
(6) D-Fructose 1,6-bisphosphate <=> D-Fructose 6-phosphate. D-Fructose 1,6-bisphosphate + H2O <=> D-Fructose 6-phosphate + Orthophosphate (R00762, EC 3.1.3.11). Catalysed by fructose-1,6-bisphosphatase I: CGC48_05675.
(7) D-Fructose 6-phosphate + D-Glyceraldehyde 3-phosphate <=> D-Erythrose 4-phosphate + D-Xylulose 5-phosphate. Reaction R01067 (CGC48_00135), as in step 1 of module M00007.
(8) D-Erythrose 4-phosphate + Glycerone phosphate <=> Sedoheptulose 1,7-bisphosphate. Sedoheptulose 1,7-bisphosphate <=> Glycerone phosphate + D-Erythrose 4-phosphate (R01829, EC 4.1.2.13). Catalysed by fructose-bisphosphate aldolase, class II: CGC48_00435.
(9) From the product of step 7: D-Erythrose 4-phosphate + D-Fructose 6-phosphate <=> Sedoheptulose 7-phosphate + D-Glyceraldehyde 3-phosphate. Reaction R08575 (fsa), as in step 2 of module M00007.
(10) From the product of step 8: Sedoheptulose 1,7-bisphosphate <=> Sedoheptulose 7-phosphate. Reaction R01845.
(11) Sedoheptulose 7-phosphate + D-Glyceraldehyde 3-phosphate <=> D-Ribose 5-phosphate + D-Xylulose 5-phosphate. Reaction R01641 (CGC48_00135), as in step 3 of module M00007.
(12) D-Ribose 5-phosphate <=> D-Ribulose 5-phosphate. Reaction R01056 (rpiB), as in step 5 of module M00007.
(13) From the product of step 11: D-Xylulose 5-phosphate <=> D-Ribulose 5-phosphate. Reaction R01529 (CGC48_02350), as in step 4 of module M00007.
(14) D-Ribulose 5-phosphate <=> D-Ribulose 1,5-bisphosphate. Reaction R01523.

## Reductive citrate cycle (Arnon-Buchanan cycle) (module M00173, partly present)
(1) Acetyl-CoA <=> Pyruvate. Reaction R01196 or R10866.
(2) Pyruvate <=> Phosphoenolpyruvate. Reaction R00199 or R00206.
(3) Phosphoenolpyruvate <=> Oxaloacetate. Reaction R00345 (CGC48_00375), as in step 1 of module M00168.
(4) Oxaloacetate <=> (S)-Malate. Reaction R00342 (mdh), as in step 2 of module M00168.
(5) (S)-Malate <=> Fumarate. (S)-Malate <=> Fumarate + H2O (R01082, EC 4.2.1.2). Catalysed by fumarate hydratase, class II: fumC (CGC48_00930).
(6) Fumarate <=> Succinate. Quinone + Succinate <=> Hydroquinone + Fumarate (R02164, EC 1.3.5.1). Catalysed by succinate dehydrogenase flavoprotein subunit: sdhA (CGC48_02950); succinate dehydrogenase iron-sulfur subunit: CGC48_02940; succinate dehydrogenase cytochrome b subunit: CGC48_02955.
(7) Succinate <=> Succinyl-CoA. ATP + Succinate + CoA <=> ADP + Orthophosphate + Succinyl-CoA (R00405, EC 6.2.1.5). Catalysed by succinyl-CoA synthetase alpha subunit: CGC48_01940; succinyl-CoA synthetase beta subunit: CGC48_10280.
(8) Succinyl-CoA <=> 2-Oxoglutarate. Reaction R01197.
(9) 2-Oxoglutarate <=> Isocitrate. Isocitrate + NADP+ <=> 2-Oxoglutarate + CO2 + NADPH + H+ (R00267, EC 1.1.1.42). Catalysed by isocitrate dehydrogenase: CGC48_08305.
(10) Isocitrate <=> cis-Aconitate. Isocitrate <=> cis-Aconitate + H2O (R01900, EC 4.2.1.3). Catalysed by aconitate hydratase: CGC48_05550.
(11) cis-Aconitate <=> Citrate. Citrate <=> cis-Aconitate + H2O (R01325, EC 4.2.1.3). Catalysed by aconitate hydratase: CGC48_05550.
(12) Citrate <=> (3S)-Citryl-CoA. Reaction R01322.
(13) (3S)-Citryl-CoA <=> Oxaloacetate + Acetyl-CoA. Reaction R00354.

## Pentose phosphate pathway (Pentose phosphate cycle) (module M00004, partly present)
(1) beta-D-Glucose 6-phosphate <=> D-Glucono-1,5-lactone 6-phosphate. Reaction R02736 or R10907.
(2) D-Glucono-1,5-lactone 6-phosphate <=> 6-Phospho-D-gluconate. Reaction R02035.
(3) 6-Phospho-D-gluconate <=> D-Ribulose 5-phosphate. Reaction R01528 or R10221.
(4) D-Ribulose 5-phosphate <=> D-Xylulose 5-phosphate. Reaction R01529 (CGC48_02350), as in step 4 of module M00007.
(5) From the product of step 3: D-Ribulose 5-phosphate <=> D-Ribose 5-phosphate. Reaction R01056 (rpiB), as in step 5 of module M00007.
(6) D-Ribose 5-phosphate + D-Xylulose 5-phosphate <=> Sedoheptulose 7-phosphate + D-Glyceraldehyde 3-phosphate. Reaction R01641 (CGC48_00135), as in step 3 of module M00007.
(7) Sedoheptulose 7-phosphate + D-Glyceraldehyde 3-phosphate <=> D-Erythrose 4-phosphate + D-Fructose 6-phosphate. Reaction R08575 (fsa), as in step 2 of module M00007.
(8) D-Erythrose 4-phosphate + D-Xylulose 5-phosphate <=> D-Fructose 6-phosphate + D-Glyceraldehyde 3-phosphate. Reaction R01067 (CGC48_00135), as in step 1 of module M00007.
(9) D-Fructose 6-phosphate <=> alpha-D-Glucose 6-phosphate. alpha-D-Glucose 6-phosphate <=> D-Fructose 6-phosphate (R13199, EC 5.3.1.9). Catalysed by glucose-6-phosphate isomerase: CGC48_04495.
(10) alpha-D-Glucose 6-phosphate <=> beta-D-Glucose 6-phosphate (R02739, EC 5.3.1.9). Catalysed by glucose-6-phosphate isomerase: CGC48_04495.

## Further reactions
  Acetyl-CoA <=> Malonyl-CoA. ATP + Acetyl-CoA + HCO3- <=> ADP + Orthophosphate + Malonyl-CoA (R00742, EC 6.4.1.2). Catalysed by acetyl-CoA carboxylase, biotin carboxylase subunit: accC (CGC48_01695); acetyl-CoA carboxylase carboxyl transferase subunit alpha: CGC48_04700; acetyl-CoA carboxylase carboxyl transferase subunit beta: CGC48_07485; acetyl-CoA carboxylase biotin carboxyl carrier protein: accB (CGC48_01700).
  (R)-Methylmalonyl-CoA <=> Succinyl-CoA (R00833, EC 5.4.99.2). Catalysed by methylmalonyl-CoA mutase: CGC48_09175.
  (S)-3-Hydroxybutanoyl-CoA <=> Acetoacetyl-CoA. (S)-3-Hydroxybutanoyl-CoA + NAD+ <=> Acetoacetyl-CoA + NADH + H+ (R01975, EC 1.1.1.35). Catalysed by 3-hydroxyacyl-CoA dehydrogenase: CGC48_02625.
  Acetoacetyl-CoA <=> Acetyl-CoA. 2 Acetyl-CoA <=> CoA + Acetoacetyl-CoA (R00238, EC 2.3.1.16). Catalysed by acetyl-CoA acyltransferase: CGC48_01045.
  Oxaloacetate + Acetyl-CoA <=> Citrate. Citrate + CoA <=> Acetyl-CoA + H2O + Oxaloacetate (R00351, EC 2.3.3.1). Catalysed by citrate synthase: CGC48_08345.
  Isocitrate <=> Oxalosuccinate. Isocitrate + NADP+ <=> Oxalosuccinate + NADPH + H+ (R01899, EC 1.1.1.42). Catalysed by isocitrate dehydrogenase: CGC48_08305.
  Oxalosuccinate <=> 2-Oxoglutarate. Oxalosuccinate <=> 2-Oxoglutarate + CO2 (R00268, EC 1.1.1.42). Catalysed by isocitrate dehydrogenase: CGC48_08305.
  2-Oxoglutarate <=> L-Glutamate. L-Glutamate + NADP+ + H2O <=> 2-Oxoglutarate + Ammonia + NADPH + H+ (R00248, EC 1.4.1.3). Catalysed by glutamate dehydrogenase (NAD(P)+): CGC48_00210.
  5-Oxopentanoate <=> Glutarate. 5-Oxopentanoate + NAD+ + H2O <=> Glutarate + NADH + H+ (R02401, EC 1.2.1.20). Catalysed by succinate-semialdehyde dehydrogenase / glutarate-semialdehyde dehydrogenase: CGC48_03770.
  Glycine <=> L-Serine. 5,10-Methylenetetrahydrofolate + Glycine + H2O <=> Tetrahydrofolate + L-Serine (R00945, EC 2.1.2.1). Catalysed by glycine hydroxymethyltransferase: glyA (CGC48_01610).
  2-Phospho-D-glycerate <=> Phosphoenolpyruvate. 2-Phospho-D-glycerate <=> Phosphoenolpyruvate + H2O (R00658, EC 4.2.1.11). Catalysed by enolase 1/2/3: CGC48_03180.
  Phenylacetyl-CoA <=> 2-(1,2-Epoxy-1,2-dihydrophenyl)acetyl-CoA. Phenylacetyl-CoA + Oxygen + NADPH + H+ <=> 2-(1,2-Epoxy-1,2-dihydrophenyl)acetyl-CoA + H2O + NADP+ (R09838, EC 1.14.13.149). Catalysed by ring-1,2-phenylacetyl-CoA epoxidase subunit PaaE: CGC48_01130.
  3-Oxoadipyl-CoA <=> Succinyl-CoA. Succinyl-CoA + Acetyl-CoA <=> CoA + 3-Oxoadipyl-CoA (R00829, EC 2.3.1.16). Catalysed by acetyl-CoA acyltransferase: CGC48_01045.
  Formate + Tetrahydrofolate <=> 10-Formyltetrahydrofolate. Tetrahydrofolate + Formate + ATP <=> ADP + Orthophosphate + 10-Formyltetrahydrofolate (R00943, EC 6.3.4.3). Catalysed by formate--tetrahydrofolate ligase: CGC48_08215.
  10-Formyltetrahydrofolate <=> 5,10-Methenyltetrahydrofolate. 5,10-Methenyltetrahydrofolate + H2O <=> 10-Formyltetrahydrofolate + H+ (R01655, EC 3.5.4.9). Catalysed by methylenetetrahydrofolate dehydrogenase (NADP+) / methenyltetrahydrofolate cyclohydrolase: CGC48_00240.
  5,10-Methenyltetrahydrofolate <=> 5,10-Methylenetetrahydrofolate. 5,10-Methylenetetrahydrofolate + NADP+ <=> 5,10-Methenyltetrahydrofolate + NADPH (R01220, EC 1.5.1.5). Catalysed by methylenetetrahydrofolate dehydrogenase (NADP+) / methenyltetrahydrofolate cyclohydrolase: CGC48_00240.
  (2R)-3-Sulfolactate <=> 3-Sulfopyruvate. (2R)-3-Sulfolactate + NAD+ <=> 3-Sulfopyruvate + NADH + H+ (R07136, EC 1.1.1.37). Catalysed by malate dehydrogenase: mdh.
  L-Aspartate <=> 4-Phospho-L-aspartate. ATP + L-Aspartate <=> ADP + 4-Phospho-L-aspartate (R00480, EC 2.7.2.4). Catalysed by aspartate kinase: CGC48_07445; bifunctional aspartokinase / homoserine dehydrogenase 1: CGC48_08625.
  4-Phospho-L-aspartate <=> L-Aspartate 4-semialdehyde. L-Aspartate 4-semialdehyde + Orthophosphate + NADP+ <=> 4-Phospho-L-aspartate + NADPH + H+ (R02291, EC 1.2.1.11). Catalysed by aspartate-semialdehyde dehydrogenase: CGC48_01370.
  D-Galacturonate <=> D-Tagaturonate (R01983, EC 5.3.1.12). Catalysed by glucuronate isomerase: CGC48_04755.
  2-Dehydro-3-deoxy-6-phospho-D-gluconate <=> Pyruvate + D-Glyceraldehyde 3-phosphate. 2-Dehydro-3-deoxy-6-phospho-D-gluconate <=> D-Glyceraldehyde 3-phosphate + Pyruvate (R05605, EC 4.1.2.14). Catalysed by 2-dehydro-3-deoxyphosphogluconate aldolase / (4S)-4-hydroxy-2-oxoglutarate aldolase: CGC48_04730.
  D-Fructose 6-phosphate <=> D-Fructose 1,6-bisphosphate. ATP + D-Fructose 6-phosphate <=> ADP + D-Fructose 1,6-bisphosphate (R00756, EC 2.7.1.11). Catalysed by 6-phosphofructokinase 1: pfkA (CGC48_10610).
  Oxaloacetate <=> Phosphoenolpyruvate. ATP + Oxaloacetate <=> ADP + Phosphoenolpyruvate + CO2 (R00341, EC 4.1.1.49). Catalysed by phosphoenolpyruvate carboxykinase (ATP): pckA (CGC48_09870).
  (S)-Malate <=> Pyruvate + CO2. (S)-Malate + NADP+ <=> Pyruvate + CO2 + NADPH + H+ (R00216, EC 1.1.1.40). Catalysed by malate dehydrogenase (oxaloacetate-decarboxylating)(NADP+): CGC48_06160.
  Sulfate <=> Adenylyl sulfate. ATP + Sulfate <=> Diphosphate + Adenylyl sulfate (R00529, EC 2.7.7.4). Catalysed by sulfate adenylyltransferase subunit 1: CGC48_08765; sulfate adenylyltransferase subunit 2: CGC48_08760.
  3'-Phosphoadenylyl sulfate <=> Sulfite. Thioredoxin + 3'-Phosphoadenylyl sulfate <=> Thioredoxin disulfide + Sulfite + Adenosine 3',5'-bisphosphate (R02021, EC 1.8.4.8). Catalysed by phosphoadenosine phosphosulfate reductase: CGC48_08745.
  Sulfite <=> Hydrogen sulfide. Hydrogen sulfide + 3 NADP+ + 3 H2O <=> Sulfite + 3 NADPH + 3 H+ (R00858, EC 1.8.1.2). Catalysed by sulfite reductase (NADPH) flavoprotein alpha-component: CGC48_04915.
  Nitrite <=> Ammonia. Ammonia + 2 H2O + 6 Ferricytochrome c <=> Nitrite + 6 Ferrocytochrome c + 6 H+ (R05712, EC 1.7.2.2). Catalysed by nitrite reductase (cytochrome c-552): CGC48_11155; cytochrome c nitrite reductase small subunit: nrfH (CGC48_11150).
  Thiosulfate <=> Tetrathionate. 2 Thiosulfate + Decylubiquinone <=> Tetrathionate + Decylubiquinol (R07177, EC 1.8.5.2). Catalysed by thiosulfate dehydrogenase (quinone): CGC48_03845.
  (Z)-But-2-ene-1,2,3-tricarboxylate <=> (2S,3R)-3-Hydroxybutane-1,2,3-tricarboxylate. (2S,3R)-3-Hydroxybutane-1,2,3-tricarboxylate <=> (Z)-But-2-ene-1,2,3-tricarboxylate + H2O (R04425, EC 4.2.1.99). Catalysed by aconitate hydratase A / 2-methylisocitrate dehydratase: CGC48_05550.
  Fumarate + Acetoacetate <=> 4-Fumarylacetoacetate. Acetoacetate + Fumarate <=> 4-Fumarylacetoacetate + H2O (R01364, EC 3.7.1.2). Catalysed by fumarylacetoacetase: fahA (CGC48_01605).
  Pyruvate <=> Phosphoenolpyruvate. ATP + Pyruvate <=> ADP + Phosphoenolpyruvate (R00200, EC 2.7.1.40). Catalysed by pyruvate kinase: pyk (CGC48_05380).
  Pyruvate <=> Acetyl-CoA. Pyruvate + CoA + NAD+ <=> Acetyl-CoA + CO2 + NADH + H+ (R00209, EC 1.2.1.104). Catalysed by pyruvate dehydrogenase E1 component subunit alpha: pdhA (CGC48_10845); pyruvate dehydrogenase E1 component subunit beta: CGC48_02555; dihydrolipoyl dehydrogenase: lpdA (CGC48_00480), lpdA (CGC48_01310); pyruvate dehydrogenase E2 component (dihydrolipoyllysine-residue acetyltransferase): CGC48_10850.
  Succinate semialdehyde <=> Succinate. Succinate semialdehyde + NAD+ + H2O <=> Succinate + NADH + H+ (R00713, EC 1.2.1.16). Catalysed by succinate-semialdehyde dehydrogenase / glutarate-semialdehyde dehydrogenase: CGC48_03770.
  Succinate semialdehyde <=> Succinate. Succinate semialdehyde + NADP+ + H2O <=> Succinate + NADPH + H+ (R00714, EC 1.2.1.16, 1.2.1.79). Catalysed by succinate-semialdehyde dehydrogenase / glutarate-semialdehyde dehydrogenase: CGC48_03770.
  L-Glutamate <=> 2-Oxoglutarate. L-Glutamate + NAD+ + H2O <=> 2-Oxoglutarate + Ammonia + NADH + H+ (R00243, EC 1.4.1.3). Catalysed by glutamate dehydrogenase (NAD(P)+): CGC48_00210.
  2-Oxoglutarate <=> Succinyl-CoA. 2-Oxoglutarate + CoA + NAD+ <=> Succinyl-CoA + CO2 + NADH + H+ (R08549, EC 1.2.1.105). Catalysed by 2-oxoglutarate dehydrogenase E1 component: CGC48_03310; dihydrolipoyl dehydrogenase: lpdA; 2-oxoglutarate dehydrogenase E2 component (dihydrolipoamide succinyltransferase): CGC48_03045, CGC48_03325.
  L-Glutamate <=> L-Glutamyl-tRNA(Glu). tRNA(Glu) + L-Glutamate + ATP <=> L-Glutamyl-tRNA(Glu) + Diphosphate + AMP (R05578, EC 6.1.1.17). Catalysed by glutamyl-tRNA synthetase: CGC48_11055.
  L-Glutamyl-tRNA(Glu) <=> (S)-4-Amino-5-oxopentanoate. L-Glutamyl-tRNA(Glu) + NADPH + H+ <=> (S)-4-Amino-5-oxopentanoate + tRNA(Glu) + NADP+ (R04109, EC 1.2.1.70). Catalysed by glutamyl-tRNA reductase: hemA (CGC48_09600).
  (S)-4-Amino-5-oxopentanoate <=> 5-Aminolevulinate. 5-Aminolevulinate <=> (S)-4-Amino-5-oxopentanoate (R02272, EC 5.4.3.8). Catalysed by glutamate-1-semialdehyde 2,1-aminomutase: hemL (CGC48_04970).
  5-Aminolevulinate <=> Porphobilinogen. 2 5-Aminolevulinate <=> Porphobilinogen + 2 H2O (R00036, EC 4.2.1.24). Catalysed by porphobilinogen synthase: CGC48_04360.
  Porphobilinogen <=> Hydroxymethylbilane. 4 Porphobilinogen + H2O <=> Hydroxymethylbilane + 4 Ammonia (R00084, EC 2.5.1.61). Catalysed by hydroxymethylbilane synthase: CGC48_09605.
  Hydroxymethylbilane <=> Uroporphyrinogen III. Hydroxymethylbilane <=> Uroporphyrinogen III + H2O (R03165, EC 4.2.1.75). Catalysed by uroporphyrinogen-III synthase: CGC48_08260, CGC48_08770.
  3-Phospho-D-glycerate <=> 3-Phosphonooxypyruvate. 3-Phospho-D-glycerate + NAD+ <=> 3-Phosphonooxypyruvate + NADH + H+ (R01513, EC 1.1.1.95). Catalysed by D-3-phosphoglycerate dehydrogenase / 2-oxoglutarate reductase: CGC48_01815, CGC48_06390.
  Glycerone phosphate <=> Methylglyoxal. Glycerone phosphate <=> Methylglyoxal + Orthophosphate (R01016, EC 4.2.3.3). Catalysed by methylglyoxal synthase: CGC48_09255.
  D-Ribose 5-phosphate <=> 5-Phospho-alpha-D-ribose 1-diphosphate. ATP + D-Ribose 5-phosphate <=> AMP + 5-Phospho-alpha-D-ribose 1-diphosphate (R01049, EC 2.7.6.1). Catalysed by ribose-phosphate pyrophosphokinase: CGC48_08425.
  L-Serine <=> 5,10-Methylenetetrahydromethanopterin. L-Serine + 5,6,7,8-Tetrahydromethanopterin <=> 5,10-Methylenetetrahydromethanopterin + Glycine + H2O (R09099, EC 2.1.2.1). Catalysed by glycine hydroxymethyltransferase: glyA.
  2-Phospho-D-glycerate <=> 3-Phospho-D-glycerate (R01518, EC 5.4.2.11). Catalysed by 2,3-bisphosphoglycerate-dependent phosphoglycerate mutase: gpmA (CGC48_10725).
  alpha-D-Glucose 6-phosphate <=> beta-D-Fructose 6-phosphate (R02740, EC 5.3.1.9). Catalysed by glucose-6-phosphate isomerase: CGC48_04495.
  L-Aspartate 4-semialdehyde <=> (2S,4S)-4-Hydroxy-2,3,4,5-tetrahydrodipicolinate. L-Aspartate 4-semialdehyde + Pyruvate <=> (2S,4S)-4-Hydroxy-2,3,4,5-tetrahydrodipicolinate + H2O (R10147, EC 4.3.3.7). Catalysed by 4-hydroxy-tetrahydrodipicolinate synthase: CGC48_02600.
  3-Hydroxypimeloyl-CoA <=> 3-Oxopimeloyl-CoA. 3-Hydroxypimeloyl-CoA + NAD+ <=> 3-Oxopimeloyl-CoA + NADH + H+ (R05305, EC 1.1.1.35). Catalysed by 3-hydroxyacyl-CoA dehydrogenase: CGC48_02625.
  3-Oxopimeloyl-CoA <=> Glutaryl-CoA. 3-Oxopimeloyl-CoA + CoA <=> Glutaryl-CoA + Acetyl-CoA (R05586, EC 2.3.1.16). Catalysed by acetyl-CoA acyltransferase: CGC48_01045.
  Ammonia <=> L-Glutamine. ATP + L-Glutamate + Ammonia <=> ADP + Orthophosphate + L-Glutamine (R00253, EC 6.3.1.2). Catalysed by glutamine synthetase: CGC48_08050.
  3'-Phosphoadenylyl sulfate <=> Adenylyl sulfate. 3'-Phosphoadenylyl sulfate + H2O <=> Adenylyl sulfate + Orthophosphate (R00508, EC 3.1.3.7). Catalysed by bifunctional oligoribonuclease and PAP phosphatase NrnA: CGC48_01865.
  Thiosulfate <=> Sulfite. Thiosulfate + Cyanide ion <=> Sulfite + Thiocyanate (R01931, EC 2.8.1.1). Catalysed by thiosulfate sulfurtransferase: CGC48_01125, CGC48_08815.
  UDP-glucose <=> UDP-glucuronate. UDP-glucose + H2O + 2 NAD+ <=> UDP-glucuronate + 2 NADH + 2 H+ (R00286, EC 1.1.1.22). Catalysed by UDPglucose 6-dehydrogenase: CGC48_07650.
  D-Fructose 1-phosphate <=> Glycerone phosphate. D-Fructose 1-phosphate <=> Glycerone phosphate + D-Glyceraldehyde (R02568, EC 4.1.2.13). Catalysed by fructose-bisphosphate aldolase, class II: CGC48_00435.
  alpha-D-Glucose <=> beta-D-Glucose (R01602, EC 5.1.3.3). Catalysed by aldose 1-epimerase: CGC48_10565.
  D-Glucose 1-phosphate <=> alpha-D-Glucose 6-phosphate (R00959, EC 5.4.2.2). Catalysed by phosphoglucomutase: CGC48_02860.
  D-Glucuronate <=> D-Fructuronate (R01482, EC 5.3.1.12). Catalysed by glucuronate isomerase: CGC48_04755.
  Pyridoxamine <=> Pyridoxal. Pyridoxamine + H2O + Oxygen <=> Pyridoxal + Ammonia + Hydrogen peroxide (R01710, EC 1.4.3.5). Catalysed by pyridoxamine 5'-phosphate oxidase: pdxH (CGC48_08395).
  Pyridoxine <=> Pyridoxal. Pyridoxine + Oxygen <=> Pyridoxal + Hydrogen peroxide (R01711, EC 1.4.3.5). Catalysed by pyridoxamine 5'-phosphate oxidase: pdxH.
  L-Homoserine <=> L-Aspartate 4-semialdehyde. L-Homoserine + NAD+ <=> L-Aspartate 4-semialdehyde + NADH + H+ (R01773, EC 1.1.1.3). Catalysed by bifunctional aspartokinase / homoserine dehydrogenase 1: CGC48_08625.
  L-Homoserine <=> L-Aspartate 4-semialdehyde. L-Homoserine + NADP+ <=> L-Aspartate 4-semialdehyde + NADPH + H+ (R01775, EC 1.1.1.3). Catalysed by bifunctional aspartokinase / homoserine dehydrogenase 1: CGC48_08625.
  L-Homoserine <=> O-Succinyl-L-homoserine. Succinyl-CoA + L-Homoserine <=> CoA + O-Succinyl-L-homoserine (R01777, EC 2.3.1.46). Catalysed by homoserine O-acetyltransferase/O-succinyltransferase: CGC48_08620.
  L-Rhamnulose 1-phosphate <=> (S)-Lactaldehyde + Glycerone phosphate. L-Rhamnulose 1-phosphate <=> Glycerone phosphate + (S)-Lactaldehyde (R02263, EC 4.1.2.19). Catalysed by rhamnulose-1-phosphate aldolase: CGC48_07880.
  LL-2,6-Diaminoheptanedioate <=> meso-2,6-Diaminoheptanedioate (R02735, EC 5.1.1.7). Catalysed by diaminopimelate epimerase: CGC48_02645.
  L-Fucose <=> L-Fuculose (R03163, EC 5.3.1.25, 5.3.1.3). Catalysed by L-fucose/D-arabinose isomerase: CGC48_07890.
  L-Fuculose <=> L-Fuculose 1-phosphate. ATP + L-Fuculose <=> ADP + L-Fuculose 1-phosphate (R03241, EC 2.7.1.51). Catalysed by L-fuculokinase: CGC48_07885.
  D-Allose 6-phosphate <=> D-Allulose 6-phosphate (R09030, EC 5.3.1.6). Catalysed by ribose 5-phosphate isomerase B: rpiB.
  3-Hydroxy-3-(4-methylpent-3-en-1-yl)glutaryl-CoA <=> 7-Methyl-3-oxo-6-octenoyl-CoA. 3-Hydroxy-3-(4-methylpent-3-en-1-yl)glutaryl-CoA <=> 7-Methyl-3-oxo-6-octenoyl-CoA + Acetate (R08090, EC 4.1.3.4). Catalysed by hydroxymethylglutaryl-CoA lyase: CGC48_10360.
  7-Methyl-3-oxo-6-octenoyl-CoA <=> 5-Methylhex-4-enoyl-CoA + Acetyl-CoA. 7-Methyl-3-oxo-6-octenoyl-CoA + CoA <=> 5-Methylhex-4-enoyl-CoA + Acetyl-CoA (R08091, EC 2.3.1.16). Catalysed by acetyl-CoA acyltransferase: CGC48_01045.
  5-Methyl-3-oxo-4-hexenoyl-CoA <=> 3-Methylcrotonyl-CoA. 5-Methyl-3-oxo-4-hexenoyl-CoA + CoA <=> 3-Methylcrotonyl-CoA + Acetyl-CoA (R08095, EC 2.3.1.16). Catalysed by acetyl-CoA acyltransferase: CGC48_01045.
  O-Phospho-L-serine <=> 3-Phosphonooxypyruvate. O-Phospho-L-serine + 2-Oxoglutarate <=> 3-Phosphonooxypyruvate + L-Glutamate (R04173, EC 2.6.1.52). Catalysed by phosphoserine aminotransferase: CGC48_08880.
  2,3,4,5-Tetrahydrodipicolinate <=> (2S,4S)-4-Hydroxy-2,3,4,5-tetrahydrodipicolinate. 2,3,4,5-Tetrahydrodipicolinate + NAD+ + H2O <=> (2S,4S)-4-Hydroxy-2,3,4,5-tetrahydrodipicolinate + NADH + H+ (R04198, EC 1.17.1.8). Catalysed by 4-hydroxy-tetrahydrodipicolinate reductase: dapB (CGC48_10645).
  2,3,4,5-Tetrahydrodipicolinate <=> (2S,4S)-4-Hydroxy-2,3,4,5-tetrahydrodipicolinate. 2,3,4,5-Tetrahydrodipicolinate + NADP+ + H2O <=> (2S,4S)-4-Hydroxy-2,3,4,5-tetrahydrodipicolinate + NADPH + H+ (R04199, EC 1.17.1.8). Catalysed by 4-hydroxy-tetrahydrodipicolinate reductase: dapB.
  2,3,4,5-Tetrahydrodipicolinate <=> N-Succinyl-2-L-amino-6-oxoheptanedioate. Succinyl-CoA + 2,3,4,5-Tetrahydrodipicolinate + H2O <=> CoA + N-Succinyl-2-L-amino-6-oxoheptanedioate (R04365, EC 2.3.1.117). Catalysed by 2,3,4,5-tetrahydropyridine-2,6-dicarboxylate N-succinyltransferase: CGC48_07850.
  N-Succinyl-LL-2,6-diaminoheptanedioate <=> N-Succinyl-2-L-amino-6-oxoheptanedioate. N-Succinyl-LL-2,6-diaminoheptanedioate + 2-Oxoglutarate <=> N-Succinyl-2-L-amino-6-oxoheptanedioate + L-Glutamate (R04475, EC 2.6.1.17). Catalysed by acetylornithine/N-succinyldiaminopimelate aminotransferase: CGC48_09590.
  Benzoylacetyl-CoA <=> Benzoyl-CoA. Benzoylacetyl-CoA + CoA <=> Benzoyl-CoA + Acetyl-CoA (R05506, EC 2.3.1.16). Catalysed by acetyl-CoA acyltransferase: CGC48_01045.
  D-Mannonate <=> 2-Dehydro-3-deoxy-D-gluconate. D-Mannonate <=> 2-Dehydro-3-deoxy-D-gluconate + H2O (R05606, EC 4.2.1.8). Catalysed by mannonate dehydratase: uxuA (CGC48_04760).
  3,24-Dioxocholest-4-en-26-oyl-CoA <=> 3-Oxochol-4-en-24-oyl-CoA. 3,24-Dioxocholest-4-en-26-oyl-CoA + CoA <=> 3-Oxochol-4-en-24-oyl-CoA + Propanoyl-CoA (R13467, EC 2.3.1.16). Catalysed by acetyl-CoA acyltransferase: CGC48_01045.
  3,22-Dioxochol-4-en-24-oyl-CoA <=> 3-Oxopregnene-20-carboxyl-CoA. 3,22-Dioxochol-4-en-24-oyl-CoA + CoA <=> 3-Oxopregnene-20-carboxyl-CoA + Acetyl-CoA (R13471, EC 2.3.1.16). Catalysed by acetyl-CoA acyltransferase: CGC48_01045.
  3-[(3aS,4S,5R,7aS)-5-Hydroxy-7a-methyl-1-oxooctahydro-1H-inden-4-yl]-3-oxopropanoyl-CoA <=> (3aS,4S,5R,7aS)-5-Hydroxy-7a-methyl-1-oxooctahydro-1H-indene-4-carboxyl-CoA + Acetyl-CoA. 3-[(3aS,4S,5R,7aS)-5-Hydroxy-7a-methyl-1-oxooctahydro-1H-inden-4-yl]-3-oxopropanoyl-CoA + CoA <=> (3aS,4S,5R,7aS)-5-Hydroxy-7a-methyl-1-oxooctahydro-1H-indene-4-carboxyl-CoA + Acetyl-CoA (R13479, EC 2.3.1.16). Catalysed by acetyl-CoA acyltransferase: CGC48_01045.
  9-Carboxy-6-methyl-3,7-dioxononanoyl-CoA <=> 7-Carboxy-4-methyl-5-oxoheptanoyl-CoA. 9-Carboxy-6-methyl-3,7-dioxononanoyl-CoA + CoA <=> 7-Carboxy-4-methyl-5-oxoheptanoyl-CoA + Acetyl-CoA (R13483, EC 2.3.1.16). Catalysed by acetyl-CoA acyltransferase: CGC48_01045.

## Modules complete in this genome
  Pentose phosphate pathway, non-oxidative phase, fructose-6P => ribose-5P (M00007)
  Phosphate acetyltransferase-acetate kinase pathway, acetyl-CoA => acetate (M00579)
  CAM (Crassulacean acid metabolism), dark (M00168)

## Related pathways
  Glycolysis / Gluconeogenesis; Citrate cycle (TCA cycle); Pentose phosphate pathway; Fructose and mannose metabolism; Purine metabolism; Glycine, serine and threonine metabolism; Lysine biosynthesis; Lysine degradation; Tyrosine metabolism; Phenylalanine metabolism; Benzoate degradation; Pyruvate metabolism; Glyoxylate and dicarboxylate metabolism; Methane metabolism; Carbon fixation by Calvin cycle; Other carbon fixation pathways; Vitamin B6 metabolism; Nicotinate and nicotinamide metabolism; Pinene, camphor and geraniol degradation; Nitrogen metabolism; Sulfur metabolism
